One subsystem of AGORA2 Bacillus cereus Rock4 18, a genome-scale metabolic model of Bacillus cereus Rock4 18, version 2.01: 21 reactions and 39 genes.

1. 4-imidazolone-5-propanoate:oxygen oxidoreductase
   Hydrogen peroxide + Hydantoin-5-propionate ⇌ 4-Imidazolone-5-propanoate + H2O + O2  (cytosol)
   Genes: WP_000941745.1

2. Imidazolonepropionase, EC 3.5.2.7
   4-Imidazolone-5-propanoate + H2O → N-Formimidoyl-L-glutamate + H+  (cytosol)
   Genes: (BCERE0024_RS16640 or WP_000887566.1) or (BCERE0024_RS26615 or WP_000711579.1 or BCERE0024_RS00770 or WP_001036986.1)

3. formimidoylglutamase, EC 3.5.3.8
   N-Formimidoyl-L-glutamate + H2O + H+ → Formamide + L-glutamate  (cytosol)
   Genes: BCERE0024_RS16635 or BCERE0024_RS01790

4. Histidinol-phosphate aminotransferase (EC 2.6.1.9)
   2-Oxoglutarate + L-Histidinol phosphate ⇌ L-glutamate + 3-(Imidazol-4-yl)-2-oxopropyl phosphate  (cytosol)
   Genes: 526988.3.2023_9.peg or 526988.3.3341_9.peg

5. ATP phosphoribosyltransferase, EC 2.4.2.17
   ATP + 5-Phospho-alpha-D-ribose 1-diphosphate → Diphosphate + 1-(5-Phosphoribosyl)-ATP  (cytosol)
   Genes: 526988.3.1661_1.peg or 526988.3.1662_2.peg

6. phosphoribosyl-ATP pyrophosphatase, EC 3.6.1.31
   H2O + 1-(5-Phosphoribosyl)-ATP → H+ + Diphosphate + 1-(5-Phosphoribosyl)-AMP  (cytosol)
   Genes: 526988.3.1654_4.peg

7. phosphoribosyl-AMP cyclohydrolase, EC 3.5.4.19
   H2O + 1-(5-Phosphoribosyl)-AMP → 1-(5-Phosphoribosyl)-5-[(5-phosphoribosylamino)methylideneamino]imidazole-4-carboxamide  (cytosol)
   Genes: 526988.3.1655_5.peg

8. 1-(5-phosphoribosyl)-5-[(5-phosphoribosylamino)methylideneamino)imidazole-4-carboxamide isomerase, EC 5.3.1.16
   1-(5-Phosphoribosyl)-5-[(5-phosphoribosylamino)methylideneamino]imidazole-4-carboxamide ⇌ 5-[(5-phospho-1-deoxyribulos-1-ylamino)methylideneamino]-1-(5-phosphoribosyl)imidazole-4-carboxamide  (cytosol)
   Genes: 526988.3.1657_6.peg

9. Imidazole-glycerol-3-phosphate synthase, EC 2.4.2.-
   L-glutamine + 5-[(5-phospho-1-deoxyribulos-1-ylamino)methylideneamino]-1-(5-phosphoribosyl)imidazole-4-carboxamide → 5-Amino-1-(5-Phospho-D-ribosyl)imidazole-4-carboxamide + D-erythro-1-(Imidazol-4-yl)glycerol 3-phosphate + L-glutamate + H+  (cytosol)
   Genes: 526988.3.1658_7.peg

10. imidazoleglycerol-phosphate dehydratase, EC 4.2.1.19
   D-erythro-1-(Imidazol-4-yl)glycerol 3-phosphate → H2O + 3-(Imidazol-4-yl)-2-oxopropyl phosphate  (cytosol)
   Genes: 526988.3.1659_8.peg

11. histidinol-phosphatase, EC 3.1.3.15
   H2O + L-Histidinol phosphate → L-Histidinol + phosphate  (cytosol)
   Genes: 526988.3.1653_11.peg or 526988.3.2460_14.peg

12. histidinol dehydrogenase, EC 1.1.1.23
   H2O + L-Histidinol + 2 NAD+ → 3 H+ + L-histidine + 2 NADH  (cytosol)
   Genes: 526988.3.1660_15.peg

13. Formation of Methyl-Histidine
   S-Adenosyl-L-methionine + L-histidine ⇌ 3-Methylhistidine + S-Adenosyl-L-homocysteine + H+  (cytosol)
   Genes: BCERE0024_RS04575 or WP_000428843.1

14. Histidase, EC 4.3.1.3
   L-histidine → Ammonium + Urocanate  (cytosol)
   Genes: BCERE0024_RS16650 or WP_000631857.1

15. Urocanase, EC 4.2.1.49
   H2O + Urocanate → 4-Imidazolone-5-propanoate  (cytosol)
   Genes: BCERE0024_RS16645 or WP_000416717.1

16. Acetyl-CoA:L-histidine N-acetyltransferase
   Acetyl-CoA + L-histidine ⇌ CoA + H+ + N-Acetyl-L-histidine  (cytosol)
   Genes: BCERE0024_RS29310 or WP_000287833.1

17. L-histidinol:NAD+ oxidoreductase
   L-Histidinol + NAD+ ⇌ H+ + L-Histidinal + NADH  (cytosol)
   Genes: (BCERE0024_RS06260 or WP_000402922.1) or (BCERE0024_RS06260 or WP_000402922.1)

18. L-histidinal:NAD+ oxidoreductase
   H2O + L-Histidinal + NAD+ → 2 H+ + L-histidine + NADH  (cytosol)
   Genes: (WP_000402922.1 or BCERE0024_RS06260) or (WP_000402922.1 or BCERE0024_RS06260)

19. Imidazole Acetaldeyde Dehydrogenase, EC 1.2.1.3
   H2O + imidazole-4-acetaldehyde + NAD+ → 2 H+ + imidazol-4-ylacetate + NADH  (cytosol)
   Genes: BCERE0024_RS03980 or BCERE0024_RS16070 or BCERE0024_RS05740 or WP_000028367.1 or WP_000716473.1 or WP_000227342.1

20. iad[c] amidohydrolase, EC 3.5.1.4
   H2O + Indole-3-acetamide → indole-3-acetate + Ammonium  (cytosol)
   Genes: BCERE0024_RS19065

21. N-Formyl-L-aspartate amidohydrolase
   H2O + N-Formyl-L-aspartate ⇌ L-aspartate + Formate  (cytosol)
   Genes: BCERE0024_RS09915

Genes: BCERE0024_RS04575, WP_000428843.1, WP_000941745.1, 526988.3.1661_1.peg, 526988.3.1662_2.peg, BCERE0024_RS16635, BCERE0024_RS01790, BCERE0024_RS16650, WP_000631857.1, BCERE0024_RS29310, WP_000287833.1, 526988.3.1660_15.peg, BCERE0024_RS06260, WP_000402922.1, 526988.3.1653_11.peg, 526988.3.2460_14.peg, 526988.3.2023_9.peg, 526988.3.3341_9.peg, 526988.3.1658_7.peg, 526988.3.1659_8.peg, BCERE0024_RS03980, BCERE0024_RS16070, BCERE0024_RS05740, WP_000028367.1, WP_000716473.1, WP_000227342.1, BCERE0024_RS19065, BCERE0024_RS16640, WP_000887566.1, BCERE0024_RS26615, WP_000711579.1, BCERE0024_RS00770, WP_001036986.1, BCERE0024_RS09915, 526988.3.1655_5.peg, 526988.3.1654_4.peg, 526988.3.1657_6.peg, BCERE0024_RS16645, WP_000416717.1

Subsystem: Histidine metabolism